iCW773_rgly (kaistsystemsbiology/MEResource): Cysteine Metabolism
Organism: an organism or community that the file does not name
9 reactions and 11 genes.
The model file names no subsystems; reactions are grouped by the subsystem or pathway that their identifiers have in BiGG, VMH, KEGG or MetaCyc, so a group may be only a fragment of its pathway.

reaction | equation | compartment | EC | gene rule | PMID
serine O-acetyltransferase | Acetyl-CoA + L-Serine ⇌ O-Acetyl-L-serine + CoA | cytoplasm | 2.3.1.30 | cg2834 [g105] | -
cysteine synthase | O-Acetyl-L-serine + Hydrogen sulfide → Acetate + L-Cysteine + H+ | cytoplasm | 2.5.1.47, 2.5.1.65 | cg2833 [g109] | -
3-mercaptopyruvate sulfurtransferase | Hydrogen cyanide + Mercaptopyruvate → H+ + Pyruvate + Thiocyanate | cytoplasm | 2.8.1.2 | cg0803 [g515] or cg1613 [g516] or cg3074 [g517] | -
alanyl aminopeptidase (cys-gly) | Cys-Gly + H2O → L-Cysteine + Glycine | cytoplasm | 3.4.11.1, 3.4.11.2, 3.4.11.23 | cg2662 [g588] or cg2419 [g589] | -
Sulfate adenyltransferase | ATP + GTP + H2O + Sulfate → Adenosine 5'-phosphosulfate + GDP + Phosphate + Diphosphate | cytoplasm | 2.7.7.4 | cg3114 [g622] and cg3115 [g623] | -
adenylyl-sulfate kinase | Adenosine 5'-phosphosulfate + ATP → ADP + H+ + 3'-Phosphoadenylyl sulfate | cytoplasm | 2.7.1.25 | - | -
phosphoadenylyl-sulfate reductase (thioredoxin) | 3'-Phosphoadenylyl sulfate + Reduced thioredoxin → 2 H+ + Adenosine 3',5'-bisphosphate + Sulfite + Oxidized thioredoxin | cytoplasm | 1.8.4.8 | cg3116 [g106] | -
3',5'-bisphosphate nucleotidase | H2O + Adenosine 3',5'-bisphosphate → AMP + Phosphate | cytoplasm | 3.1.3.7, 3.1.3.97 | cg0967 [g110] | -
phosphoadenylyl-sulfate reductase (glutaredoxin) | glutaredoxin (reduced) + 3'-Phosphoadenylyl sulfate → glutaredoxin (oxidized) + 2 H+ + Adenosine 3',5'-bisphosphate + Sulfite | cytoplasm | 1.8.4.8 | cg3116 [g106] | -

Genes: cg2834, cg3116, cg2833, cg0967, cg0803, cg1613, cg3074, cg2662, cg2419, cg3114, cg3115